One subsystem of CS_bin_19_pep (JianfengLiu1/Biohydrogen_GEMs_iMeta), a genome-scale metabolic model of an organism or community that the file does not name: 3 reactions and 3 genes.
The model file names no subsystems; reactions are grouped by the subsystem or pathway that their identifiers have in BiGG, VMH, KEGG or MetaCyc, so a group may be only a fragment of its pathway.

1. Inorganic diphosphatase, EC 3.6.1.1
   H2O + Diphosphate => H+ + 2 Phosphate  (cytosol)
   Genes: CS_bin_19_GM000203 or CS_bin_19_GM000467

2. Inorganic triphosphatase, EC 3.6.1.25
   H2O + Inorganic triphosphate => H+ + Phosphate + Diphosphate  (cytosol)
   Genes: CS_bin_19_GM000467

3. Phosphoenolpyruvate carboxykinase, EC 4.1.1.49
   ATP + Oxaloacetate => ADP + CO2 + Phosphoenolpyruvate  (cytosol)
   Genes: CS_bin_19_GM001065

Subsystem: Anaplerotic Reactions